EMBL GEMs Salmonella enterica subsp enterica serovar Typhi str CT18: Glycine, serine, alanine, and threonine metabolism
Organism: Salmonella enterica subsp enterica serovar Typhi str CT18
3 reactions and 4 genes.
The model file names no subsystems; reactions are grouped by the subsystem or pathway that their identifiers have in BiGG, VMH, KEGG or MetaCyc, so a group may be only a fragment of its pathway.

1. Glycine C acetyltransferase  irreversible, EC 2.3.1.37
   L-2-Amino-3-oxobutanoate + CoA => Acetyl-CoA + Glycine  (cytosol)
   Genes: NP_458218.1

2. L-allo-Threonine Aldolase, EC 4.1.2.5
   L-Allo-threonine => Acetaldehyde + Glycine  (cytosol)
   Genes: NP_455424.1 or NP_457085.1

3. Threonine aldolase, EC 4.1.2.5
   L-Threonine => Acetaldehyde + Glycine  (cytosol)
   Genes: NP_455424.1 or NP_457085.1 or NP_457949.1